Alanine, aspartate and glutamate metabolism in Populus trichocarpa
Subsystem of Populus_trichocarpa_SEED_model (dengxiao01/model_contorl), a genome-scale metabolic model of Populus trichocarpa. It holds 21 reactions and 32 genes.
The model file names no subsystems; reactions are grouped by the subsystem or pathway that their identifiers have in BiGG, VMH, KEGG or MetaCyc, so a group may be only a fragment of its pathway.

1. L-Alanine:2-oxoglutarate aminotransferase (rxn00191_m0), EC 2.6.1.2
   2-Oxoglutarate + L-Alanine ⇌ Pyruvate + L-Glutamate  (mitochondria_0)
   Genes: Potri.010G045100.1 or Potri.001G162800.1 or Potri.008G187400.1 or Potri.003G072600.1

2. L-Alanine:glyoxylate aminotransferase (rxn00272_m0), EC 2.6.1.44
   L-Alanine + Glyoxalate ⇌ Pyruvate + Glycine  (mitochondria_0)
   Genes: Potri.010G045100.1 or Potri.007G085600.1 or Potri.009G047700.1 or Potri.006G106800.1 or Potri.016G132200.1 or Potri.008G187400.1

3. L-Glutamate:ammonia ligase (ADP-forming) (rxn00187_m0), EC 6.3.1.2
   ATP + NH3 + L-Glutamate → ADP + Phosphate + L-Glutamine + H+  (mitochondria_0)
   Genes: Potri.017G131100.1 or Potri.007G069600.1 or Potri.012G043900.1 or Potri.005G093200.1 or Potri.004G085400.1 or Potri.015G034700.1

4. L-Aspartate:2-oxoglutarate aminotransferase (rxn00260_m0), EC 2.6.1.1
   2-Oxoglutarate + L-Aspartate ⇌ L-Glutamate + Oxaloacetate  (mitochondria_0)
   Genes: Potri.006G107100.1 or Potri.005G079200.1 or Potri.018G082500.1 or Potri.007G088400.1 or Potri.006G241600.1 or Potri.014G143300.1 or Potri.006G241500.1 or Potri.T079800.1 or Potri.006G260200.1

5. 1 pyrroline 5 carboxylate dehydrogenase m0 (rxn20649_m0), EC 1.5.1.12
   2 H2O + NAD + 1-Pyrroline-5-carboxylate ⇌ NADH + L-Glutamate + H+  (mitochondria_0)
   Genes: Potri.015G064200.1

6. L-Alanine:2-oxoglutarate aminotransferase (rxn00191_x0), EC 2.6.1.2
   2-Oxoglutarate + L-Alanine ⇌ Pyruvate + L-Glutamate  (peroxisome_0)
   Genes: Potri.010G045100.1 or Potri.001G162800.1 or Potri.008G187400.1 or Potri.003G072600.1

7. L-Alanine:glyoxylate aminotransferase (rxn00272_x0), EC 2.6.1.44
   L-Alanine + Glyoxalate ⇌ Pyruvate + Glycine  (peroxisome_0)
   Genes: Potri.010G045100.1 or Potri.007G085600.1 or Potri.009G047700.1 or Potri.006G106800.1 or Potri.016G132200.1 or Potri.008G187400.1

8. L-Aspartate:2-oxoglutarate aminotransferase (rxn00260_x0), EC 2.6.1.1
   2-Oxoglutarate + L-Aspartate ⇌ L-Glutamate + Oxaloacetate  (peroxisome_0)
   Genes: Potri.006G107100.1 or Potri.005G079200.1 or Potri.018G082500.1 or Potri.007G088400.1 or Potri.006G241600.1 or Potri.014G143300.1 or Potri.006G241500.1 or Potri.T079800.1 or Potri.006G260200.1

9. L-Alanine:glyoxylate aminotransferase (rxn00272_d0), EC 2.6.1.44
   L-Alanine + Glyoxalate ⇌ Pyruvate + Glycine  (stroma_0)
   Genes: Potri.010G045100.1 or Potri.007G085600.1 or Potri.009G047700.1 or Potri.006G106800.1 or Potri.016G132200.1 or Potri.008G187400.1

10. L-Alanine:2-oxoglutarate aminotransferase (rxn00191_d0), EC 2.6.1.2
   2-Oxoglutarate + L-Alanine ⇌ Pyruvate + L-Glutamate  (stroma_0)
   Genes: Potri.010G045100.1 or Potri.001G162800.1 or Potri.008G187400.1 or Potri.003G072600.1

11. L-glutamate:NAD+ oxidoreductase (transaminating) (rxn00069_d0), EC 1.4.1.14
   NAD + 2 L-Glutamate ⇌ NADH + 2-Oxoglutarate + L-Glutamine + H+  (stroma_0)
   Genes: Potri.015G017500.1 or Potri.012G011700.1

12. L-Aspartate:2-oxoglutarate aminotransferase (rxn00260_d0), EC 2.6.1.1
   2-Oxoglutarate + L-Aspartate ⇌ L-Glutamate + Oxaloacetate  (stroma_0)
   Genes: Potri.006G107100.1 or Potri.005G079200.1 or Potri.018G082500.1 or Potri.007G088400.1 or Potri.006G241600.1 or Potri.014G143300.1 or Potri.006G241500.1 or Potri.T079800.1 or Potri.006G260200.1

13. L-Glutamate:ammonia ligase (ADP-forming) (rxn00187_d0), EC 6.3.1.2
   ATP + NH3 + L-Glutamate → ADP + Phosphate + L-Glutamine + H+  (stroma_0)
   Genes: Potri.017G131100.1 or Potri.007G069600.1 or Potri.012G043900.1 or Potri.005G093200.1 or Potri.004G085400.1 or Potri.015G034700.1

14. L-Citrulline:L-aspartate ligase (AMP-forming) (rxn01434_d0), EC 6.3.4.5
   ATP + L-Aspartate + Citrulline → PPi + AMP + 2 H+ + L-Argininosuccinate  (stroma_0)
   Genes: Potri.010G239000.1 or Potri.008G020200.1

15. 2 Nomega L argininosuccinate arginine lyase fumarate forming d0 (rxn00802_d0), EC 4.3.2.1
   L-Argininosuccinate ⇌ L-Arginine + Fumarate  (stroma_0)
   Genes: Potri.002G106200.1

16. L-Glutamate:NADP+ oxidoreductase (deaminating) (rxn00184_c0), EC 1.4.1.3, 1.4.1.4
   H2O + NADP + L-Glutamate ⇌ NADPH + NH3 + 2-Oxoglutarate + H+  (cytosol_0)
   Genes: Potri.001G199600.1

17. L-Alanine:2-oxoglutarate aminotransferase (rxn00191_c0), EC 2.6.1.2
   2-Oxoglutarate + L-Alanine ⇌ Pyruvate + L-Glutamate  (cytosol_0)
   Genes: Potri.010G045100.1 or Potri.001G162800.1 or Potri.008G187400.1 or Potri.003G072600.1

18. L-Glutamate:ammonia ligase (ADP-forming) (rxn00187_c0), EC 6.3.1.2
   ATP + NH3 + L-Glutamate → ADP + Phosphate + L-Glutamine + H+  (cytosol_0)
   Genes: Potri.017G131100.1 or Potri.007G069600.1 or Potri.012G043900.1 or Potri.005G093200.1 or Potri.004G085400.1 or Potri.015G034700.1

19. L-Glutamine amidohydrolase (rxn00189_c0), EC 3.5.1.2, 3.5.1.38, 6.3.5.4
   H2O + L-Glutamine → NH3 + L-Glutamate  (cytosol_0)
   Genes: Potri.001G087400.1

20. L-Aspartate:2-oxoglutarate aminotransferase (rxn00260_c0), EC 2.6.1.1
   2-Oxoglutarate + L-Aspartate ⇌ L-Glutamate + Oxaloacetate  (cytosol_0)
   Genes: Potri.006G107100.1 or Potri.005G079200.1 or Potri.018G082500.1 or Potri.007G088400.1 or Potri.006G241600.1 or Potri.014G143300.1 or Potri.006G241500.1 or Potri.T079800.1 or Potri.006G260200.1

21. L-aspartate:L-glutamine amido-ligase (AMP-forming) (rxn00416_c0), EC 6.3.5.4
   H2O + ATP + L-Aspartate + L-Glutamine → PPi + AMP + L-Glutamate + 2 H+ + L-Asparagine  (cytosol_0)
   Genes: Potri.001G278400.1

Genes: Potri.015G017500.1, Potri.012G011700.1, Potri.001G199600.1, Potri.017G131100.1, Potri.007G069600.1, Potri.012G043900.1, Potri.005G093200.1, Potri.004G085400.1, Potri.015G034700.1, Potri.001G087400.1, Potri.010G045100.1, Potri.001G162800.1, Potri.008G187400.1, Potri.003G072600.1, Potri.006G107100.1, Potri.005G079200.1, Potri.018G082500.1, Potri.007G088400.1, Potri.006G241600.1, Potri.014G143300.1, Potri.006G241500.1, Potri.T079800.1, Potri.006G260200.1, Potri.007G085600.1, Potri.009G047700.1, Potri.006G106800.1, Potri.016G132200.1, Potri.001G278400.1, Potri.002G106200.1, Potri.010G239000.1, Potri.008G020200.1, Potri.015G064200.1